Cardiolipin Biosynthesis CL(14:1(11Z)/15:0/15:1(11Z)/22:0) (PW009715)

Organism: Saccharomyces cerevisiae S288C
Source: YMDB

Reactions of these enzymes among the pathway's metabolites
1. PA(14:1(11Z)/15:0) + Hydrogen Ion + Cytidine triphosphate => Pyrophosphate + CDP-DG(14:1(11Z)/15:0); enzyme: Phosphatidate cytidylyltransferase (CDS1), Phosphatidate cytidylyltransferase, mitochondrial (TAM41)
2. CDP-DG(14:1(11Z)/15:0) + Glycerol 3-phosphate => PGP(16:0/16:0) + Hydrogen Ion + Cytidine monophosphate; enzyme: CDP-diacylglycerol--glycerol-3-phosphate 3-phosphatidyltransferase (PGS1)
3. PGP(16:0/16:0) + water => phosphate + PG(16:0/16:0); enzyme: Phosphatidylglycerophosphatase GEP4, mitochondrial (GEP4)
4. PG(16:0/16:0) + CDP-DG(15:1(11Z)/22:0) => Cytidine monophosphate + Hydrogen Ion + CL(14:1(11Z)/15:0/15:1(11Z)/22:0); enzyme: Cardiolipin synthase (CRD1)
5. CL(14:1(11Z)/15:0/15:1(11Z)/22:0) => 1-MLCL(0:0/16:0/16:0/16:0); enzyme: Cld1p (N1P9W4)
6. 2-MLCL(16:0/16:0/16:0/0:0) => CL(14:1(11Z)/15:0/15:1(11Z)/22:0); enzyme: Taz1p (N1NWI7)

Proteins
Probable 1-acyl-sn-glycerol-3-phosphate acyltransferase (SLC1, YDL052C, P33333); Glycerol-3-phosphate O-acyltransferase 1 (GPT1, YBL011W, P32784); Glycerol-3-phosphate O-acyltransferase 2 (GPT2, YKR067W, P36148); Lysophospholipid acyltransferase (ALE1, YOR175C, Q08548); CDP-diacylglycerol--glycerol-3-phosphate 3-phosphatidyltransferase (PGS1, YCL004W, P25578); Phosphatidate cytidylyltransferase (CDS1, YBR029C, P38221); Cardiolipin synthase (CRD1, YDL142C, Q07560); Lipase 5 (TGL5, YOR081C, Q12043); Lipase 4 (TGL4, YKR089C, P36165); Phosphatidylglycerophosphatase GEP4, mitochondrial (GEP4, YHR100C, P38812); Taz1p (N1NWI7); Cld1p (N1P9W4); Mitochondrial distribution and morphology protein 35 (MDM35, YKL053C-A, O60200); Mitochondrial distribution and morphology protein 10 (MDM10, YAL010C, P18409); Maintenance of mitochondrial morphology protein 1 (MMM1, YLL006W, P41800); Mitochondrial distribution and morphology protein 34 (MDM34, YGL219C, P53083); Phosphatidate cytidylyltransferase, mitochondrial (TAM41, YGR046W, P53230); Protein UPS1, mitochondrial (UPS1, YLR193C, Q05776); Lysophosphatidic acid:oleoyl-CoA acyltransferase 1 (LOA1, YPR139C, Q06508); Mitochondrial distribution and morphology protein 12 (MDM12, YOL009C, Q92328)

Metabolites
Coenzyme A; Glycerol 3-phosphate; Pyrophosphate; LPA(16:0/0:0); Cytidine triphosphate; Palmityl-CoA; Dihydroxyacetone phosphate; Cytidine monophosphate; NADPH; NADP; hexadec-2-enoyl-CoA; palmitoyl-CoA; hydron; water; phosphate; PA(16:0/16:1(9Z)); CL(14:1(11Z)/15:0/15:1(11Z)/22:0); 1-MLCL(0:0/16:0/16:0/16:0); 2-MLCL(16:0/16:0/16:0/0:0); CDP-DG(14:1(11Z)/15:0); CDP-DG(15:1(11Z)/22:0); PA(14:1(11Z)/15:0); PGP(16:0/16:0); PG(16:0/16:0); Glycerone phosphate